A KEGG organism pathway
Organism: Durio zibethinus (durian) (Eukaryotes > Plants > Eudicots > Mallow family) (part 2 of 2)
Derived from the reference map by orthology, which does not show that the pathway is active here.

[Reaction sequence 14]
(2) 5,10-Methylenetetrahydrofolate <=> 5,10-Methenyltetrahydrofolate. 5,10-Methylenetetrahydrofolate + NADP+ <=> 5,10-Methenyltetrahydrofolate + NADPH (R01220, EC 1.5.1.5). Catalysed by methylenetetrahydrofolate dehydrogenase (NADP+) / methenyltetrahydrofolate cyclohydrolase: EMB3127 (111304702), 111305092, 111307578.
(3) 5,10-Methenyltetrahydrofolate <=> 10-Formyltetrahydrofolate. 5,10-Methenyltetrahydrofolate + H2O <=> 10-Formyltetrahydrofolate + H+ (R01655, EC 3.5.4.9). Catalysed by methylenetetrahydrofolate dehydrogenase (NADP+) / methenyltetrahydrofolate cyclohydrolase: EMB3127, 111305092, 111307578.
(4) 10-Formyltetrahydrofolate => Tetrahydrofolate. Tetrahydrofolate + Formate + ATP <=> ADP + Orthophosphate + 10-Formyltetrahydrofolate (R00943, EC 6.3.4.3). Catalysed by formate--tetrahydrofolate ligase: THFS (111295025).

[Reaction sequence 15]
(1) Octanoyl-[acp] => [Lipoyl-carrier protein E2]-N6-octanoyl-L-lysine. Octanoyl-[acp] + Lipoyl-carrier protein E2 <=> [Lipoyl-carrier protein E2]-N6-octanoyl-L-lysine + Acyl-carrier protein (R12427, EC 2.3.1.181). Catalysed by lipoyl(octanoyl) transferase: 111300976.
(2) [Lipoyl-carrier protein E2]-N6-octanoyl-L-lysine => Enzyme N6-(dihydrolipoyl)lysine. [Lipoyl-carrier protein E2]-N6-octanoyl-L-lysine + [Fe-S] cluster scaffold protein carrying a [4Fe-4S]2+ cluster + 2 S-Adenosyl-L-methionine + 2 Reduced [2Fe-2S] ferredoxin + 8 H+ <=> Enzyme N6-(dihydrolipoyl)lysine + [Fe-S] cluster scaffold protein + 2 Hydrogen sulfide + 4 Fe2+ + 2 L-Methionine + 2 5'-Deoxyadenosine + 2 Oxidized [2Fe-2S] ferredoxin (R12423, EC 2.8.1.8). Catalysed by lipoyl synthase: 111293686, 111294622, 111309185.
(3) From the substrate of step 1: Octanoyl-[acp] => [Glycine cleavage system H]-N6-octanoyl-L-lysine. Octanoyl-[acp] + Glycine cleavage system H <=> [Glycine cleavage system H]-N6-octanoyl-L-lysine + Acyl-carrier protein (R12428, EC 2.3.1.181). Catalysed by lipoyl(octanoyl) transferase: 111300976; lipoyl(octanoyl) transferase 2: 111286515.
(4) [Glycine cleavage system H]-N6-octanoyl-L-lysine => Dihydrolipoylprotein. [Glycine cleavage system H]-N6-octanoyl-L-lysine + [Fe-S] cluster scaffold protein carrying a [4Fe-4S]2+ cluster + 2 S-Adenosyl-L-methionine + 2 Reduced [2Fe-2S] ferredoxin + 8 H+ <=> Dihydrolipoylprotein + [Fe-S] cluster scaffold protein + 2 Hydrogen sulfide + 4 Fe2+ + 2 L-Methionine + 2 5'-Deoxyadenosine + 2 Oxidized [2Fe-2S] ferredoxin (R12424, EC 2.8.1.8). Catalysed by lipoyl synthase: 111293686, 111294622, 111309185.

[Reaction sequence 16]
(1) L-Glutamate => gamma-L-Glutamyl-L-cysteine. ATP + L-Glutamate + L-Cysteine <=> ADP + Orthophosphate + gamma-L-Glutamyl-L-cysteine (R00894, EC 6.3.2.2). Catalysed by glutamate---cysteine ligase: 111291428, 111306558, 111318669.
(2) gamma-L-Glutamyl-L-cysteine => Glutathione. ATP + gamma-L-Glutamyl-L-cysteine + Glycine <=> ADP + Orthophosphate + Glutathione (R00497, EC 6.3.2.3). Catalysed by glutathione synthase: 111292045.

[Reaction sequence 17]
(1) Homogentisate + all-trans-Nonaprenyl diphosphate => 2-Methyl-6-solanyl-1,4-benzoquinol. Homogentisate + all-trans-Nonaprenyl diphosphate <=> 2-Methyl-6-solanyl-1,4-benzoquinol + Diphosphate + CO2 (R08782, EC 2.5.1.117). Catalysed by homogentisate solanesyltransferase: 111311614.
(2) 2-Methyl-6-solanyl-1,4-benzoquinol => Plastoquinol-9. S-Adenosyl-L-methionine + 2-Methyl-6-solanyl-1,4-benzoquinol <=> S-Adenosyl-L-homocysteine + Plastoquinol-9 (R10709, EC 2.1.1.295). Catalysed by MPBQ/MSBQ methyltransferase: 111305232, 111307356, 111314269.

[Reaction sequence 18 (genes listed for only part of it)]
(1) Malonyl-[acyl-carrier protein] => Malonyl-[acp] methyl ester. Reaction R09543. No gene is listed for this step.
(2) Malonyl-[acp] methyl ester => 3-Ketoglutaryl-[acp] methyl ester. Malonyl-[acp] methyl ester + Malonyl-[acyl-carrier protein] <=> 3-Ketoglutaryl-[acp] methyl ester + CO2 + Acyl-carrier protein (R10115, EC 2.3.1.179). Catalysed by 3-oxoacyl-[acyl-carrier-protein] synthase II: 111274870, 111274873, 111280351, 111285686, 111290424, 111299211, 111303035, 111314535, 111315760.
(3) 3-Ketoglutaryl-[acp] methyl ester => 3-Hydroxyglutaryl-[acp] methyl ester. 3-Ketoglutaryl-[acp] methyl ester + NADPH + H+ <=> 3-Hydroxyglutaryl-[acp] methyl ester + NADP+ (R10116, EC 1.1.1.100). Catalysed by 3-oxoacyl-[acyl-carrier protein] reductase: 111282604, 111288313, 111288503, 111293696, 111293697, 111293698, 111294050, 111294051, 111317969.
(4) 3-Hydroxyglutaryl-[acp] methyl ester => Enoylglutaryl-[acp] methyl ester. 3-Hydroxyglutaryl-[acp] methyl ester <=> Enoylglutaryl-[acp] methyl ester + H2O (R10117, EC 4.2.1.59). Catalysed by 3-hydroxyacyl-[acyl-carrier-protein] dehydratase: 111299844, 111316953.
(5) Enoylglutaryl-[acp] methyl ester => Glutaryl-[acp] methyl ester. Enoylglutaryl-[acp] methyl ester + NADPH + H+ <=> Glutaryl-[acp] methyl ester + NADP+ (R10118, EC 1.3.1.10). Catalysed by enoyl-[acyl-carrier protein] reductase I: 111295635, MOD1 (111302771), 111311569.
(6) Glutaryl-[acp] methyl ester => 3-Ketopimeloyl-[acp] methyl ester. Glutaryl-[acp] methyl ester + Malonyl-[acyl-carrier protein] <=> 3-Ketopimeloyl-[acp] methyl ester + CO2 + Acyl-carrier protein (R10119, EC 2.3.1.179). Catalysed by 3-oxoacyl-[acyl-carrier-protein] synthase II: 111274870, 111274873, 111280351, 111285686, 111290424, 111299211, 111303035, 111314535, 111315760.
(7) 3-Ketopimeloyl-[acp] methyl ester => 3-Hydroxypimeloyl-[acp] methyl ester. 3-Ketopimeloyl-[acp] methyl ester + NADPH + H+ <=> 3-Hydroxypimeloyl-[acp] methyl ester + NADP+ (R10120, EC 1.1.1.100). Catalysed by 3-oxoacyl-[acyl-carrier protein] reductase: 111282604, 111288313, 111288503, 111293696, 111293697, 111293698, 111294050, 111294051, 111317969.
(8) 3-Hydroxypimeloyl-[acp] methyl ester => Enoylpimeloyl-[acp] methyl ester. 3-Hydroxypimeloyl-[acp] methyl ester <=> Enoylpimeloyl-[acp] methyl ester + H2O (R10121, EC 4.2.1.59). Catalysed by 3-hydroxyacyl-[acyl-carrier-protein] dehydratase: 111299844, 111316953.
(9) Enoylpimeloyl-[acp] methyl ester => Pimeloyl-[acyl-carrier protein] methyl ester. Enoylpimeloyl-[acp] methyl ester + NADPH + H+ <=> Pimeloyl-[acyl-carrier protein] methyl ester + NADP+ (R10122, EC 1.3.1.10). Catalysed by enoyl-[acyl-carrier protein] reductase I: 111295635, MOD1, 111311569.
(10) Pimeloyl-[acyl-carrier protein] methyl ester => Pimeloyl-[acyl-carrier protein]. Reaction R09725. No gene is listed for this step.

[Reaction sequence 19 (genes listed for only part of it)]
(1) L-Glutamyl-tRNA(Glu) => (S)-4-Amino-5-oxopentanoate. Reaction R04109 (111282611, 111312492, 111315500), as in step 2 of reaction sequence 1.
(2) (S)-4-Amino-5-oxopentanoate => 5-Aminolevulinate. Reaction R02272 (111285138, 111289376, 111314011), as in step 3 of reaction sequence 1.
(3) 5-Aminolevulinate => Porphobilinogen. Reaction R00036 (111298263, 111315646), as in step 4 of reaction sequence 1.
(4) Porphobilinogen => Hydroxymethylbilane. Reaction R00084 (111282267, 111309219), as in step 5 of reaction sequence 1.
(5) Hydroxymethylbilane => Uroporphyrinogen III. Reaction R03165 (111312639, 111315413), as in step 6 of reaction sequence 1.
(6) Uroporphyrinogen III => Coproporphyrinogen III. Reaction R03197 (HEME1, 111293965, 111297881), as in step 7 of reaction sequence 1.
(7) Coproporphyrinogen III => Coproporphyrin III. Coproporphyrinogen III + 3 Oxygen <=> Coproporphyrin III + 3 Hydrogen peroxide (R04178, EC 1.3.3.15). Catalysed by protoporphyrinogen/coproporphyrinogen III oxidase: 111304931, 111314019, HEMG2.
(8) Coproporphyrin III => Fe-coproporphyrin III. Fe-coproporphyrin III + 2 H+ <=> Coproporphyrin III + Fe2+ (R11329, EC 4.99.1.9). Catalysed by protoporphyrin/coproporphyrin ferrochelatase: 111299279, 111299699.
(9) Fe-coproporphyrin III => Heme. Reaction R11522. No gene is listed for this step.

[Reaction sequence 20 (genes listed for only part of it)]
(1) L-Glutamyl-tRNA(Glu) => (S)-4-Amino-5-oxopentanoate. Reaction R04109 (111282611, 111312492, 111315500), as in step 2 of reaction sequence 1.
(2) (S)-4-Amino-5-oxopentanoate => 5-Aminolevulinate. Reaction R02272 (111285138, 111289376, 111314011), as in step 3 of reaction sequence 1.
(3) 5-Aminolevulinate => Porphobilinogen. Reaction R00036 (111298263, 111315646), as in step 4 of reaction sequence 1.
(4) Porphobilinogen => Hydroxymethylbilane. Reaction R00084 (111282267, 111309219), as in step 5 of reaction sequence 1.
(5) Hydroxymethylbilane => Uroporphyrinogen III. Reaction R03165 (111312639, 111315413), as in step 6 of reaction sequence 1.
(6) Uroporphyrinogen III => Precorrin 2. 2 S-Adenosyl-L-methionine + Uroporphyrinogen III <=> 2 S-Adenosyl-L-homocysteine + Precorrin 2 (R03194, EC 2.1.1.107). Catalysed by uroporphyrin-III C-methyltransferase: 111305850, 111309975.
(7) Precorrin 2 => Sirohydrochlorin. Reaction R03947. No gene is listed for this step.
(8) Sirohydrochlorin => Siroheme. Siroheme + 2 H+ <=> Fe2+ + Sirohydrochlorin (R02864, EC 4.99.1.4). Catalysed by sirohydrochlorin ferrochelatase: 111291718, 111299572.

[Reaction sequence 21 (genes listed for only part of it)]
(1) 4-Hydroxybenzoate + all-trans-Polyprenyl diphosphate => 4-Hydroxy-3-polyprenylbenzoate. all-trans-Polyprenyl diphosphate + 4-Hydroxybenzoate <=> 4-Hydroxy-3-polyprenylbenzoate + Diphosphate (R05000, EC 2.5.1.39). Catalysed by 4-hydroxybenzoate polyprenyltransferase: 111308442, 111309232.
(2) 4-Hydroxy-3-polyprenylbenzoate => 3,4-Dihydroxy-5-polyprenylbenzoate. 4-Hydroxy-3-polyprenylbenzoate + 2 Reduced [2Fe-2S] ferredoxin + Oxygen + 2 H+ <=> 3,4-Dihydroxy-5-polyprenylbenzoate + 2 Oxidized [2Fe-2S] ferredoxin + H2O (R08770, EC 1.14.15.45). Catalysed by 4-hydroxy-3-polyprenylbenzoate 5-hydroxylase / 2-methoxy-6-polyprenylphenol 4-hydroxylase: 111279946, 111307889.
(3) 3,4-Dihydroxy-5-polyprenylbenzoate => 3-Methoxy-4-hydroxy-5-polyprenylbenzoate. 3,4-Dihydroxy-5-polyprenylbenzoate + S-Adenosyl-L-methionine <=> 3-Methoxy-4-hydroxy-5-polyprenylbenzoate + S-Adenosyl-L-homocysteine (R08771, EC 2.1.1.114). Catalysed by polyprenyldihydroxybenzoate methyltransferase / 3-demethylubiquinol 3-O-methyltransferase: COQ3 (111292470).
(4) 3-Methoxy-4-hydroxy-5-polyprenylbenzoate => 2-Polyprenyl-6-methoxyphenol. 3-Methoxy-4-hydroxy-5-polyprenylbenzoate <=> 2-Polyprenyl-6-methoxyphenol + CO2 (R08772, EC 4.1.1.130). Catalysed by 4-hydroxy-3-methoxy-5-polyprenylbenzoate decarboxylase: 111318251.
(5) 2-Polyprenyl-6-methoxyphenol => 2-Methoxy-6-all-trans-polyprenyl-1,4-benzoquinol. 2-Polyprenyl-6-methoxyphenol + 2 Reduced [2Fe-2S] ferredoxin + Oxygen + 2 H+ <=> 2-Methoxy-6-all-trans-polyprenyl-1,4-benzoquinol + 2 Oxidized [2Fe-2S] ferredoxin + H2O (R13426, EC 1.14.15.46). Catalysed by 4-hydroxy-3-polyprenylbenzoate 5-hydroxylase / 2-methoxy-6-polyprenylphenol 4-hydroxylase: 111279946, 111307889.
(6) 2-Methoxy-6-all-trans-polyprenyl-1,4-benzoquinol => 5-Methoxy-2-methyl-3-(all-trans-polyprenyl)benzene-1,4-diol. S-Adenosyl-L-methionine + 2-Methoxy-6-all-trans-polyprenyl-1,4-benzoquinol <=> S-Adenosyl-L-homocysteine + 5-Methoxy-2-methyl-3-(all-trans-polyprenyl)benzene-1,4-diol (R09737, EC 2.1.1.201). Catalysed by 2-methoxy-6-polyprenyl-1,4-benzoquinol methylase: 111278883, 111284523, 111285720.
(7) 5-Methoxy-2-methyl-3-(all-trans-polyprenyl)benzene-1,4-diol => 2-Polyprenyl-3-methyl-6-methoxy-1,4-benzoquinone. Reaction R13456. No gene is listed for this step.
(8) 2-Polyprenyl-3-methyl-6-methoxy-1,4-benzoquinone => 2-Polyprenyl-3-methyl-5-hydroxy-6-methoxy-1,4-benzoquinone. Reaction R13408. No gene is listed for this step.
(9) 2-Polyprenyl-3-methyl-5-hydroxy-6-methoxy-1,4-benzoquinone => Ubiquinone. 2-Polyprenyl-3-methyl-5-hydroxy-6-methoxy-1,4-benzoquinone + S-Adenosyl-L-methionine <=> Ubiquinone + S-Adenosyl-L-homocysteine (R08781, EC 2.1.1.64). Catalysed by polyprenyldihydroxybenzoate methyltransferase / 3-demethylubiquinol 3-O-methyltransferase: COQ3.

[Reaction sequence 22 (genes listed for only part of it)]
(1) D-Glucose 1-phosphate => UDP-glucose. UTP + D-Glucose 1-phosphate <=> Diphosphate + UDP-glucose (R00289, EC 2.7.7.9). Catalysed by UTP--glucose-1-phosphate uridylyltransferase: 111296541, 111305812.
(2) UDP-glucose => UDP-glucuronate. UDP-glucose + H2O + 2 NAD+ <=> UDP-glucuronate + 2 NADH + 2 H+ (R00286, EC 1.1.1.22). Catalysed by UDPglucose 6-dehydrogenase: 111287918, UGD2 (111299654), 111312708, 111316736, 111318273.
(3) UDP-glucuronate => beta-D-Glucuronoside. Reaction R01383. No gene is listed for this step.
(4) beta-D-Glucuronoside => D-Glucuronate. Reaction R01478. No gene is listed for this step.
(5) D-Glucuronate => L-Gulonate. L-Gulonate + NADP+ <=> D-Glucuronate + NADPH + H+ (R01481, EC 1.1.1.2). Catalysed by alcohol dehydrogenase (NADP+): 111281762, 111288317, 111301135, 111310630, 111311097, 111311975, 111311976, 111311977, 111318176.
(6) L-Gulonate => L-Gulono-1,4-lactone. Reaction R02933. No gene is listed for this step.
(7) L-Gulono-1,4-lactone => Ascorbate. L-Gulono-1,4-lactone + Oxygen <=> L-xylo-Hexulonolactone + Hydrogen peroxide (R03184, EC 1.1.3.8). Catalysed by L-gulonolactone oxidase: 111284673, 111305985, 111313977. Then: Ascorbate <=> L-xylo-Hexulonolactone (R00647). Non-enzymatic. Alternatively: L-Gulono-1,4-lactone + Oxygen <=> Ascorbate + Hydrogen peroxide (R10053, EC 1.1.3.8). Catalysed by L-gulonolactone oxidase: 111284673, 111305985, 111313977.

[Reaction sequence 23 (genes listed for only part of it)]
(1) L-Valine <=> 3-Methyl-2-oxobutanoic acid. L-Valine + 2-Oxoglutarate <=> 3-Methyl-2-oxobutanoic acid + L-Glutamate (R01214, EC 2.6.1.42). Catalysed by branched-chain amino acid aminotransferase: 111298171, 111299918, 111308180, 111308626, 111312518, 111315482, 111317033.
(2) 3-Methyl-2-oxobutanoic acid => 2-Dehydropantoate. 5,10-Methylenetetrahydrofolate + 3-Methyl-2-oxobutanoic acid + H2O <=> Tetrahydrofolate + 2-Dehydropantoate (R01226, EC 2.1.2.11). Catalysed by 3-methyl-2-oxobutanoate hydroxymethyltransferase: 111288591, 111304785.
(3) 2-Dehydropantoate => (R)-Pantoate. Reaction R02472. No gene is listed for this step.
(4) New starting compound: L-Aspartate => beta-Alanine. Reaction R00489. No gene is listed for this step.
(5) (R)-Pantoate + beta-Alanine => Pantothenate. ATP + (R)-Pantoate + beta-Alanine <=> AMP + Diphosphate + Pantothenate (R02473, EC 6.3.2.1). Catalysed by pantoate--beta-alanine ligase: 111283680.

[Further reactions]
  2-Oxo-3-hydroxy-4-phosphobutanoate <=> O-Phospho-4-hydroxy-L-threonine. O-Phospho-4-hydroxy-L-threonine + 2-Oxoglutarate <=> 2-Oxo-3-hydroxy-4-phosphobutanoate + L-Glutamate (R05085, EC 2.6.1.52). Catalysed by phosphoserine aminotransferase: 111293490, 111317280.
  Pyridoxine phosphate => Pyridoxal phosphate. Pyridoxine phosphate + Oxygen <=> Hydrogen peroxide + Pyridoxal phosphate (R00278, EC 1.4.3.5). Catalysed by pyridoxamine 5'-phosphate oxidase: 111313963.
  L-Glutamine => Carbamoyl phosphate. 2 ATP + L-Glutamine + HCO3- + H2O <=> 2 ADP + Orthophosphate + L-Glutamate + Carbamoyl phosphate (R00575, EC 6.3.5.5). Catalysed by carbamoyl-phosphate synthase large subunit: 111275864, 111301700; carbamoyl-phosphate synthase small subunit: 111299790, 111300644, 111316089.
  Carbamoyl phosphate => N-Carbamoyl-L-aspartate. Carbamoyl phosphate + L-Aspartate <=> Orthophosphate + N-Carbamoyl-L-aspartate (R01397, EC 2.1.3.2). Catalysed by aspartate carbamoyltransferase catalytic subunit: 111275653.
  N-Carbamoyl-L-aspartate => (S)-Dihydroorotate. (S)-Dihydroorotate + H2O <=> N-Carbamoyl-L-aspartate (R01993, EC 3.5.2.3). Catalysed by dihydroorotase: 111292665, 111316795.
  (S)-Dihydroorotate => Orotate. (S)-Dihydroorotate + Quinone <=> Orotate + Hydroquinone (R01868, EC 1.3.5.2). Catalysed by dihydroorotate dehydrogenase: 111282924, 111298629, 111309207.
  Orotate + 5-Phospho-alpha-D-ribose 1-diphosphate => Orotidine 5'-phosphate. Orotidine 5'-phosphate + Diphosphate <=> Orotate + 5-Phospho-alpha-D-ribose 1-diphosphate (R01870, EC 2.4.2.10). Catalysed by uridine monophosphate synthetase: 111276502, 111287682.
  Orotidine 5'-phosphate => UMP. Orotidine 5'-phosphate <=> UMP + CO2 (R00965, EC 4.1.1.23). Catalysed by uridine monophosphate synthetase: 111276502, 111287682.
  3-Aminopropanal => beta-Alanine. 3-Aminopropanal + NAD+ + H2O <=> beta-Alanine + NADH + H+ (R00904, EC 1.2.1.3). Catalysed by aldehyde dehydrogenase (NAD+): 111279172, 111283062, 111287532, 111287719, 111289111, 111289911, 111291759, 111298298, 111299735, 111303999, 111306928, 111315650, ALDH3F1 (111317221), 111317858.
  8-Amino-7-(carboxyamino)nonanoate => Dethiobiotin. 8-Amino-7-(carboxyamino)nonanoate + ATP <=> Dethiobiotin + ADP + Orthophosphate (R12934, EC 6.3.3.3). Catalysed by bifunctional dethiobiotin synthetase / spermidine---8-amino-7-oxononanoate transaminase: BIO1.
  D-Ribose 5-phosphate + D-Glyceraldehyde 3-phosphate + L-Glutamine => Pyridoxal phosphate. D-Ribose 5-phosphate + D-Glyceraldehyde 3-phosphate + L-Glutamine <=> Pyridoxal phosphate + L-Glutamate + 3 H2O + Orthophosphate (R10089, EC 4.3.3.6). Catalysed by pyridoxal 5'-phosphate synthase pdxS subunit: 111278930, 111295509, 111296089, 111312048; pyridoxal 5'-phosphate synthase pdxT subunit: 111302020, 111302035, 111303876.
  Chorismate => 4-Amino-4-deoxychorismate. Chorismate + L-Glutamine <=> 4-Amino-4-deoxychorismate + L-Glutamate (R01716, EC 2.6.1.85). Catalysed by para-aminobenzoate synthetase: EMB1997 (111293791), 111294129.
  4-Amino-4-deoxychorismate => 4-Aminobenzoate. 4-Amino-4-deoxychorismate <=> 4-Aminobenzoate + Pyruvate (R05553, EC 4.1.3.38). Catalysed by 4-amino-4-deoxychorismate lyase: 111276524, 111286167, ADCL (111300422).
  Phylloquinone => Phylloquinol. Phylloquinone + NADH + H+ <=> Phylloquinol + NAD+ (R03816, EC 1.6.5.2). Catalysed by NAD(P)H dehydrogenase (quinone): 111275753, 111278664, 111284655, 111287741, 111292951, 111300772, 111301643, 111309046, 111317159, 111318778, 111318779.
  Heme => Heme O. Heme + H2O + trans,trans-Farnesyl diphosphate <=> Heme O + Diphosphate (R07411, EC 2.5.1.141). Catalysed by heme o synthase: 111279991, 111307909.
  Heme O => Heme A. Heme O + H2O + 2 Acceptor <=> Heme A + 2 Reduced acceptor (R07412, EC 1.17.99.9). Catalysed by heme a synthase: 111276405, COX15 (111286989).
  GTP => 7,8-Dihydroneopterin 3'-triphosphate. GTP + H2O <=> 7,8-Dihydroneopterin 3'-triphosphate + Formate (R00424, EC 3.5.4.16). Catalysed by GTP cyclohydrolase IA: 111283766, 111305446.
  4-Methyl-5-(2-phosphooxyethyl)thiazole + 4-Amino-5-hydroxymethyl-2-methylpyrimidine diphosphate => Thiamin monophosphate. 4-Amino-5-hydroxymethyl-2-methylpyrimidine diphosphate + 4-Methyl-5-(2-phosphooxyethyl)thiazole <=> Diphosphate + Thiamin monophosphate (R03223, EC 2.5.1.3). Catalysed by hydroxymethylpyrimidine kinase / phosphomethylpyrimidine kinase / thiamine-phosphate diphosphorylase: 111308887.
  Menaquinone => Menaquinol. Menaquinone + H+ + NADH <=> Menaquinol + NAD+ (R02964, EC 1.6.5.2). Catalysed by NAD(P)H dehydrogenase (quinone): 111275753, 111278664, 111284655, 111287741, 111292951, 111300772, 111301643, 111309046, 111317159, 111318778, 111318779.
  NAD+ => NADP+. ATP + NAD+ <=> ADP + NADP+ (R00104, EC 2.7.1.23). Catalysed by NAD+ kinase: 111284978, NADK3 (111288670), 111298513, 111301157, NADK2 (111312258).
  Dihydrofolate <=> Folate. Dihydrofolate + NAD+ <=> Folate + NADH + H+ (R02235, EC 1.5.1.3). Catalysed by dihydrofolate reductase: 111308286, 111308693; dihydrofolate reductase / thymidylate synthase: 111282035, 111296923.
  Folate => Tetrahydrofolate. Tetrahydrofolate + 2 NAD+ <=> Folate + 2 NADH + 2 H+ (R00937, EC 1.5.1.3). Catalysed by dihydrofolate reductase: 111308286, 111308693; dihydrofolate reductase / thymidylate synthase: 111282035, 111296923.
  Tetrahydrofolate <=> THF-L-glutamate. ATP + Tetrahydrofolate + L-Glutamate <=> ADP + Orthophosphate + THF-L-glutamate (R00942, EC 6.3.2.17). Catalysed by folylpolyglutamate synthase: DFB.
  Folate => Tetrahydrofolate. Tetrahydrofolate + 2 NADP+ <=> Folate + 2 NADPH + 2 H+ (R00940, EC 1.5.1.3). Catalysed by dihydrofolate reductase: 111308286, 111308693; dihydrofolate reductase / thymidylate synthase: 111282035, 111296923.
  Dihydrofolate <=> Folate. Dihydrofolate + NADP+ <=> Folate + NADPH + H+ (R02236, EC 1.5.1.3). Catalysed by dihydrofolate reductase: 111308286, 111308693; dihydrofolate reductase / thymidylate synthase: 111282035, 111296923.
  UDP-glucuronate <=> UDP-D-galacturonate (R01385, EC 5.1.3.6). Catalysed by UDP-glucuronate 4-epimerase: 111277356, 111279669, 111286292, 111288324, 111290856, 111298960, 111303394, 111304610, 111304611, 111307836, 111313783.
  D-Galacturonate => L-Galactonate. L-Galactonate + NADP+ <=> D-Galacturonate + NADPH + H+ (R07676, EC 1.1.1.365). Catalysed by D-galacturonate reductase: 111287841, 111318131.
  4-Amino-5-hydroxymethyl-2-methylpyrimidine => 4-Amino-2-methyl-5-(phosphooxymethyl)pyrimidine. ATP + 4-Amino-5-hydroxymethyl-2-methylpyrimidine <=> ADP + 4-Amino-2-methyl-5-(phosphooxymethyl)pyrimidine (R03471, EC 2.7.1.49). Catalysed by hydroxymethylpyrimidine kinase / phosphomethylpyrimidine kinase / thiamine-phosphate diphosphorylase: 111308887.
  5-(2-Hydroxyethyl)-4-methylthiazole => 4-Methyl-5-(2-phosphooxyethyl)thiazole. ATP + 5-(2-Hydroxyethyl)-4-methylthiazole <=> ADP + 4-Methyl-5-(2-phosphooxyethyl)thiazole (R04448, EC 2.7.1.50). Catalysed by hydroxyethylthiazole kinase: 111279997.
  Enzyme N6-(dihydrolipoyl)lysine <=> Enzyme N6-(lipoyl)lysine. Enzyme N6-(dihydrolipoyl)lysine + NAD+ <=> Enzyme N6-(lipoyl)lysine + NADH + H+ (R07618, EC 1.8.1.4). Catalysed by dihydrolipoyl dehydrogenase: 111280077, 111280178, 111306914, MTLPD2 (111306958).
  Pyridoxal <=> Pyridoxal phosphate. Pyridoxal phosphate + H2O <=> Pyridoxal + Orthophosphate (R00173, EC 3.1.3.74). Catalysed by pyridoxal phosphate phosphatase PHOSPHO2: 111274170, 111274612, 111274613, 111278974, 111280453, 111280520, 111281233, 111302543, 111303128, 111318604.
  Pyridoxal <=> Pyridoxal phosphate. ATP + Pyridoxal <=> ADP + Pyridoxal phosphate (R00174, EC 2.7.1.35). Catalysed by pyridoxine kinase: 111305726, 111314654.
  L-Methionine => S-Adenosyl-L-methionine. Orthophosphate + Diphosphate + S-Adenosyl-L-methionine <=> ATP + L-Methionine + H2O (R00177, EC 2.5.1.6). Catalysed by S-adenosylmethionine synthetase: 111279193, 111279927, 111293717, 111296236, SAM-2 (111304951), 111306978, 111311025, 111314036.
  Nicotinamide => Nicotinate. Nicotinamide + H2O <=> Nicotinate + Ammonia (R01268, EC 3.5.1.19). Catalysed by nicotinamidase: 111291590, 111292926, 111309076, 111316146; nicotinamidase: 111308405.
  Nicotinate => Nicotinate D-ribonucleotide. Nicotinate D-ribonucleotide + Diphosphate + ADP + Orthophosphate <=> Nicotinate + 5-Phospho-alpha-D-ribose 1-diphosphate + ATP + H2O + H+ (R01724, EC 6.3.4.21). Catalysed by nicotinate phosphoribosyltransferase: 111293032, 111317104.
  Pyridoxine <=> Pyridoxine phosphate. ATP + Pyridoxine <=> ADP + Pyridoxine phosphate (R01909, EC 2.7.1.35). Catalysed by pyridoxine kinase: 111305726, 111314654.
  Pyridoxine <=> Pyridoxine phosphate. Pyridoxine + Orthophosphate <=> Pyridoxine phosphate + H2O (R01911, EC 3.1.3.74). Catalysed by pyridoxal phosphate phosphatase PHOSPHO2: 111274170, 111274612, 111274613, 111278974, 111280453, 111280520, 111281233, 111302543, 111303128, 111318604.
  3-(4-Hydroxyphenyl)pyruvate => Homogentisate. 3-(4-Hydroxyphenyl)pyruvate + Oxygen <=> Homogentisate + CO2 (R02521, EC 1.13.11.27). Catalysed by 4-hydroxyphenylpyruvate dioxygenase: 111283332.
  L-Cysteine => [Enzyme]-S-sulfanylcysteine. [Enzyme]-cysteine + L-Cysteine <=> [Enzyme]-S-sulfanylcysteine + L-Alanine (R07460, EC 2.8.1.7). Catalysed by cysteine desulfurase: 111293474, 111299913.
  Retinol <=> Retinal. Retinol + NADP+ <=> Retinal + NADPH + H+ (R08379, EC 1.1.1.300). Catalysed by retinol dehydrogenase 12: 111297915, 111311923.
  7,8-Dihydrobiopterin => Tetrahydrobiopterin. Tetrahydrobiopterin + NADP+ <=> 7,8-Dihydrobiopterin + NADPH + H+ (R11765, EC 1.5.1.3). Catalysed by dihydrofolate reductase: 111308286, 111308693.
  THF-polyglutamate <=> THF-polyglutamate. ATP + THF-polyglutamate(n) + L-Glutamate <=> ADP + Orthophosphate + THF-polyglutamate(n+1) (R04241, EC 6.3.2.17). Catalysed by folylpolyglutamate synthase: DFB.
  THF-polyglutamate => Tetrahydrofolate. THF-polyglutamate + (n-1) H2O <=> Tetrahydrofolate + (n-1) L-Glutamate (R04242, EC 3.4.19.9). Catalysed by gamma-glutamyl hydrolase: 111276559.

Name of this pathway: Biosynthesis of cofactors - Durio zibethinus (durian)
KEGG pathway dzi01240

[Modules complete in this genome]
  Tocopherol/tocotorienol biosynthesis, homogentisate + phytyl/geranylgeranyl-PP => tocopherol/tocotorienol (M00112)
  Riboflavin biosynthesis, plants and bacteria, GTP => riboflavin/FMN/FAD (M00125)
  Tetrahydrofolate biosynthesis, GTP => THF (M00126)
  Adenine ribonucleotide biosynthesis, IMP => ADP,ATP (M00049)
  Pyrimidine ribonucleotide biosynthesis, UMP => UDP/UTP,CDP/CTP (M00052)
  C1-unit interconversion, prokaryotes (M00140)
  Ascorbate biosynthesis, plants, fructose-6P => ascorbate (M00114)
  NAD biosynthesis, aspartate => quinolinate => NAD (M00115)
  Glutathione biosynthesis, glutamate => glutathione (M00118)
  Coenzyme A biosynthesis, pantothenate => CoA (M00120)
  Heme biosynthesis, plants and bacteria, glutamate => heme (M00121)
  Biotin biosynthesis, pimeloyl-ACP/CoA => biotin (M00123)
  Lipoic acid biosynthesis, plants and bacteria, octanoyl-ACP => dihydrolipoyl-E2/H (M00881)
  Lipoic acid biosynthesis, eukaryotes, octanoyl-ACP => dihydrolipoyl-H (M00882)
  Molybdenum cofactor biosynthesis, GTP => molybdenum cofactor (M00880)
  Phylloquinone biosynthesis, chorismate (+ phytyl-PP) => phylloquinol (M00932)
  Plastoquinone biosynthesis, homogentisate + solanesyl-PP => plastoquinol (M00933)
  Pyridoxal phosphate biosynthesis, R5P + glyceraldehyde-3P + glutamine => pyridoxal-P (M00916)
  Thiamine biosynthesis, plants, AIR (+ NAD+) => TMP/thiamine/TPP (M00897)
